Nucleotide excision repair - Francisella tularensis subsp. holarctica FSC200
KEGG pathway fti03420
Organism: Francisella tularensis subsp. holarctica FSC200 (Prokaryotes > Bacteria > other Gammaproteobacteria > Francisella)
Projected from a reference pathway through KEGG orthologs, so not all of it need apply to this organism.
Class: Genetic Information Processing > Replication and repair

Nucleotide excision repair (NER) is a mechanism to recognize and repair bulky DNA damage caused by compounds, environmental carcinogens, and exposure to UV-light. In humans hereditary defects in the NER pathway are linked to at least three diseases: xeroderma pigmentosum (XP), Cockayne syndrome (CS), and trichothiodystrophy (TTD). The repair of damaged DNA involves at least 30 polypeptides within two different sub-pathways of NER known as transcription-coupled repair (TCR-NER) and global genome repair (GGR-NER). TCR refers to the expedited repair of lesions located in the actively transcribed strand of genes by RNA polymerase II (RNAP II). In GGR-NER the first step of damage recognition involves XPC-hHR23B complex together with XPE complex (in prokaryotes, uvrAB complex). The following steps of GGR-NER and TCR-NER are similar.

## Genes
  mfd (FTS_0901): transcription-repair coupling factor [K03723; EC 5.6.2.4]
  uvrA (FTS_1439): excinuclease ABC, subunit A [K03701]
  uvrB (FTS_0745): excinuclease ABC subunit B [K03702]
  uvrC (FTS_1421): excinuclease ABC subunit C [K03703]
  uvrD (FTS_1615): DNA helicase II [K03657; EC 5.6.2.4]
  polA (FTS_1625): DNA polymerase I [K02335; EC 2.7.7.7]
  ligA (FTS_0677): DNA ligase [K01972; EC 6.5.1.2]
